Fatty Acid Metabolism in an organism or community that the file does not name
Subsystem of eciCHO3595_unblocked (LewisLabUCSD/iCHO3K), a genome-scale metabolic model of an organism or community that the file does not name. It holds 25 reactions and 27 genes.
The model file names no subsystems; reactions are grouped by the subsystem or pathway that their identifiers have in BiGG, VMH, KEGG or MetaCyc, so a group may be only a fragment of its pathway.

1. acetyl-CoA C-acyltransferase (n-C10:0), EC 2.3.1.16, 2.3.1.9
   coenzyme a + 3-oxodecanoyl-coa -> acetyl-coa + octanoyl-coa (n-c8:0coa)  (peroxisome)
   Genes: G_100754813 or G_100753943

2. carnitine O-acetyltransferase, reverse direction, peroxisomal, EC 2.3.1.7
   acetyl-coa + l-carnitine <-> coenzyme a + o acetylcarnitine c9h17no4  (peroxisome)
   Genes: G_100762198

3. acetyl-CoA C-acyltransferase (n-C12:0), EC 2.3.1.9
   coenzyme a + 3-oxododecanoyl-coa -> acetyl-coa + decanoyl-coa (n-c10:0coa)  (peroxisome)
   Genes: G_100754813 or G_100753943

4. acetyl-CoA C-acyltransferase (n-C14:0), EC 2.3.1.16, 2.3.1.9
   coenzyme a + 3-oxotetradecanoyl-coa -> acetyl-coa + dodecanoyl-coa (n-c12:0coa)  (peroxisome)
   Genes: G_100754813 or G_100753943

5. acetyl-CoA C-acyltransferase (n-C16:0), EC 2.3.1.155, 2.3.1.16, 2.3.1.9
   coenzyme a + 3-oxohexadecanoyl-coa -> acetyl-coa + tetradecanoyl-coa (n-c14:0coa)  (peroxisome)
   Genes: G_100754813 or G_100753943

6. acetyl-CoA C-acyltransferase (n-C18:0)
   coenzyme a + 3-oxooctadecanoyl-coa(4-) -> acetyl-coa + palmitoyl-coa (n-c16:0coa)  (peroxisome)
   Genes: G_100754813 or G_100753943

7. acyl-CoA oxidase (n-C16:0)
   o2 + palmitoyl-coa (n-c16:0coa) -> hydrogen peroxide + trans-hexadec-2-enoyl-coa  (peroxisome)
   Genes: G_100689199

8. peroxisomal acyl-CoA thioesterase (C16:0), EC 3.1.2.2, 3.1.2.22
   h2o + palmitoyl-coa (n-c16:0coa) -> proton + coenzyme a + hexadecanoate (n-c16:0)  (peroxisome)
   Genes: G_100761464 or G_100772859 or G_100773723 or G_100753522 or G_100753222 or G_100750408 or G_100758494

9. acetyl-CoA acyltransferase (tetracosanoyl-CoA), peroxisomal
   coenzyme a + 3 oxohexacosyl coa c47h80n7o18p3s -> acetyl-coa + Lignoceroyl coenzyme A  (peroxisome)
   Genes: G_100754813 or G_100753943

10. aldehyde dehydrogenase (pristanal, NAD)
   h2o + nicotinamide adenine dinucleotide + pristanal c -> 2 proton + nicotinamide adenine dinucleotide - reduced + pristanic acid  (cytosol)
   Genes: G_100757658

11. carnitine dimethyl nonanoyl transferase, revsible, peroxisomal
   l-carnitine + 4,8 dimethylnonanoyl-coa <-> coenzyme a + 4,8 dimethylnonanoyl carnitine  (peroxisome)
   Genes: G_100762198 or G_100750995

12. carnitine O-acetyltransferase, endolasmic reticulum, EC 2.3.1.7
   acetyl-coa + l-carnitine <-> coenzyme a + o acetylcarnitine c9h17no4  (endoplasmic reticulum)
   Genes: G_100762198

13. carnitine O-aceyltransferase, mitochondrial, EC 2.3.1.7
   coenzyme a + o acetylcarnitine c9h17no4 -> acetyl-coa + l-carnitine  (mitochondrion)
   Genes: G_100762198

14. dodecenoyl-Coenzyme A delta isomerase
   trans-dodec-2-enoyl-coa <-> 3Z-dodecenoyl-CoA  (mitochondrion)
   Genes: G_100774222 or G_100773350 or G_100763456

15. fatty-acyl-ACP hydrolase, EC 3.1.2.14
   h2o + octadecanoyl-acp (n-c18:0acp) -> proton + octadecanoate (n-c18:0) + acyl carrier protein  (cytosol)
   Genes: G_100689207

16. formyl coa hydrolase, EC 3.1.2.10
   h2o + formyl-coa(4-) -> proton + formate + coenzyme a  (cytosol)

17. 2-Hydroxyphytanoyl Coenzyme A Lyase, EC 4.1.2
   2-hydroxyphytanoyl-coa -> formyl-coa(4-) + pristanal c  (peroxisome)
   Genes: G_100767514

18. lipase, extracellular
   h2o + Diacylglycerol -> proton + rtotal c + monoacylglycerol 2  (extracellular space)
   Genes: G_100755300

19. Acylglycerol Lipase, extracellular
   h2o + monoacylglycerol 2 -> proton + glycerol + r total 2 position  (extracellular space)
   Genes: G_100755300

20. Malonyl-CoA Decarboxylase, mitochondrial, EC 4.1.1.9
   proton + malonyl coa c24h33n7o19p3s -> acetyl-coa + co2  (mitochondrion)
   Genes: G_100759191

21. Malonyl-CoA Decarboxylase peroxisomal, EC 4.1.1.9
   proton + malonyl coa c24h33n7o19p3s -> acetyl-coa + co2  (peroxisome)
   Genes: G_100759191

22. peroxisomal acyl-CoA thioesterase (C19:1)
   h2o + pristanoyl-coa; 2,6,10,14-tetramethylpentadecanoyl-coa -> proton + coenzyme a + pristanic acid  (peroxisome)
   Genes: G_100774016

23. peroxisomal acyl-CoA thioesterase
   h2o + phytanoyl-coa(4-) -> proton + coenzyme a + phytanic acid  (peroxisome)
   Genes: G_100774016

24. peroxisomal acyl-CoA thioesterase (C22:4), EC 3.1.2.-
   h2o + adrenyl coenzyme a -> proton + coenzyme a + adrenic acid; 7z,10z,13z,16z-docosatetraenoic acid  (peroxisome)
   Genes: G_100761464 or G_100773433 or G_100752371 or G_100758652 or G_100761882 or G_100773294 or G_100774016 or G_100774836

25. Malonyl-CoA Decarboxylase cytoplasmic, EC 4.1.1.9
   proton + malonyl coa c24h33n7o19p3s -> co2 + acetyl-coa  (cytosol)
   Genes: G_100759191